Reactions with no subsystem in Lactobacillus gasseri (part 2 of 2)
Subsystem of Lactobacillus gasseri JV-V03 (Tjmoutinho/Lactobacillus), a genome-scale metabolic model of Lactobacillus gasseri. It holds 247 reactions and 181 genes.

124. lactate oxidation, EC 1.1.2.3
   L-Lactate + Ubiquinone-8 -> Pyruvate + Ubiquinol-8  (cytosol)
   Genes: 525326_._3_._peg_._1340 or 525326_._3_._peg_._1642 or 525326_._3_._peg_._49 or 525326_._3_._peg_._824

125. 2-Acetolactate pyruvate-lyase (carboxylating), EC 2.2.1.6
   TPP + ALCTT <-> Pyruvate + 2-Hydroxyethyl-ThPP  (cytosol)
   Genes: 525326_._3_._peg_._578

126. Citramalyl-CoA hydro-lyase, EC 4.2.1.56
   Citramalyl-CoA <-> H2O + Itaconyl-CoA  (cytosol)
   Genes: 525326_._3_._peg_._598

127. Biuret amidohydrolase, EC 3.5.1.84
   H2O + H+ + Biuret <-> CO2 + NH3 + Urea  (cytosol)
   Genes: 525326_._3_._peg_._1636 or 525326_._3_._peg_._436

128. Undecaprenyl-diphospho-N-acetylmuramoyl-(N-acetylglucosamine)-, EC 6.3.1.2
   ATP + NH3 + Undecaprenyl-diphospho-N-acetylmuramoyl-(N-acetylglucosamine)-L-alanyl-D-glutamyl-L-lysyl-D-alanyl-D-alanine -> ADP + Phosphate + H+ + Undecaprenyl-diphospho-N-acetylmuramoyl-(N-acetylglucosamine)-L-alanyl-D-glutaminyl-L-lysyl-D-alanyl-D-alanine  (cytosol)
   Genes: 525326_._3_._peg_._191

129. guanylate kinase (GMP:dATP)
   H+ + dATP + GMP <-> GDP + dADP  (cytosol)
   Genes: 525326_._3_._peg_._915

130. rxn03282, EC 1.1.1.1
   NAD + 5beta-Cholestane-3alpha,7alpha,26-triol <-> NADH + H+ + 3alpha,7alpha-Dihydroxy-5beta-cholestan-26-al  (cytosol)
   Genes: 525326_._3_._peg_._2 or 525326_._3_._peg_._569 or 525326_._3_._peg_._570

131. Isomaltose 6-alpha-D-glucanohydrolase, EC 3.2.1.10
   H2O + Brachiose -> 2 D-Glucose  (cytosol)
   Genes: 525326_._3_._peg_._1388

132. RNA transcription
   -> RNA transcription  (cytosol)
   Genes: 525326_._3_._peg_._1294 and 525326_._3_._peg_._1326 and 525326_._3_._peg_._1327 and 525326_._3_._peg_._1547 and 525326_._3_._peg_._1548 and 525326_._3_._peg_._1607 and 525326_._3_._peg_._797 and 525326_._3_._peg_._862 and 525326_._3_._peg_._893

133. CDP-diacylglycerol synthetase (n-C12:0), EC 2.7.7.41
   CTP + 1,2-didodecanoyl-sn-glycerol 3-phosphate <-> PPi + H+ + CDP-1,2-didodecanoylglycerol  (cytosol)
   Genes: 525326_._3_._peg_._867

134. alpha-D-Hexose 1-phosphate 1,6-phosphomutase, EC 5.4.2.2
   alpha-D-Hexose 1-phosphate <-> alpha-D-Hexose 6-phosphate  (cytosol)
   Genes: 525326_._3_._peg_._1385

135. formaldehyde:NAD+ oxidoreductase (mycothiol-formylating), EC 1.2.1.-, 1.2.1.66
   NAD + Formaldehyde + Mycothiol <-> NADH + H+ + S-Formylmycothiol  (cytosol)
   Genes: 525326_._3_._peg_._755

136. aminopeptidase, EC 3.4.13.18
   H2O + Ala-Leu -> L-Alanine + L-Leucine  (cytosol)
   Genes: 525326_._3_._peg_._1023 or 525326_._3_._peg_._926

137. isotetradecanoyl-lipoteichoic acid synthesis (n=24), linked, unsubstituted, EC 2.7.8.12
   24 CDPglycerol + Diglucosyl-1,2 diisotetradecanoylglycerol <-> 24 CMP + 24 H+ + Isotetradecanoyllipoteichoic acid (n=24), linked, unsubstituted  (cytosol)
   Genes: 525326_._3_._peg_._62

138. isotetradecanoyl-lipoteichoic acid synthesis (n=24), unlinked, D-alanine substituted
   24 ATP + 24 D-Alanine + Isotetradecanoyllipoteichoic acid (n=24), linked, unsubstituted -> 24 PPi + 24 AMP + 48 H+ + Isotetradecanoyllipoteichoic acid (n=24), linked, D-alanine substituted  (cytosol)
   Genes: 525326_._3_._peg_._1697 or 525326_._3_._peg_._1698 or 525326_._3_._peg_._1699

139. isotetradecanoyl-lipoteichoic acid synthesis (n=24), linked, glucose substituted, EC 2.4.1.52
   24 UDP-glucose + Isotetradecanoyllipoteichoic acid (n=24), linked, unsubstituted <-> 24 UDP + Isotetradecanoyllipoteichoic acid (n=24), linked, glucose substituted  (cytosol)
   Genes: 525326_._3_._peg_._55

140. Secondary_alcohol:NAD+ oxidoreductase, EC 1.1.1.1
   NAD + Secondary alcohol <-> NADH + H+ + Ketone  (cytosol)
   Genes: 525326_._3_._peg_._2 or 525326_._3_._peg_._569 or 525326_._3_._peg_._570

141. Protein biosynthesis
   -> Protein biosynthesis  (cytosol)
   Genes: (525326_._3_._peg_._1256 or 525326_._3_._peg_._184) and 525326_._3_._peg_._1178 and 525326_._3_._peg_._1248 and 525326_._3_._peg_._1252 and 525326_._3_._peg_._1270 and 525326_._3_._peg_._1271 and 525326_._3_._peg_._1287 and 525326_._3_._peg_._1288 and 525326_._3_._peg_._1293 and 525326_._3_._peg_._1295 and 525326_._3_._peg_._1296 and 525326_._3_._peg_._1297 and 525326_._3_._peg_._1301 and 525326_._3_._peg_._1302 and 525326_._3_._peg_._1303 and 525326_._3_._peg_._1304 and 525326_._3_._peg_._1305 and 525326_._3_._peg_._1306 and 525326_._3_._peg_._1307 and 525326_._3_._peg_._1308 and 525326_._3_._peg_._1309 and 525326_._3_._peg_._1310 and 525326_._3_._peg_._1311 and 525326_._3_._peg_._1312 and 525326_._3_._peg_._1313 and 525326_._3_._peg_._1314 and 525326_._3_._peg_._1315 and 525326_._3_._peg_._1316 and 525326_._3_._peg_._1317 and 525326_._3_._peg_._1318 and 525326_._3_._peg_._1319 and 525326_._3_._peg_._1320 and 525326_._3_._peg_._1321 and 525326_._3_._peg_._1323 and 525326_._3_._peg_._1324 and 525326_._3_._peg_._1329 and 525326_._3_._peg_._1334 and 525326_._3_._peg_._1346 and 525326_._3_._peg_._1397 and 525326_._3_._peg_._1401 and 525326_._3_._peg_._1423 and 525326_._3_._peg_._155 and 525326_._3_._peg_._1594 and 525326_._3_._peg_._1597 and 525326_._3_._peg_._1599 and 525326_._3_._peg_._1606 and 525326_._3_._peg_._162 and 525326_._3_._peg_._163 and 525326_._3_._peg_._178 and 525326_._3_._peg_._179 and 525326_._3_._peg_._1921 and 525326_._3_._peg_._26 and 525326_._3_._peg_._33 and 525326_._3_._peg_._392 and 525326_._3_._peg_._399 and 525326_._3_._peg_._422 and 525326_._3_._peg_._449 and 525326_._3_._peg_._450 and 525326_._3_._peg_._517 and 525326_._3_._peg_._693 and 525326_._3_._peg_._71 and 525326_._3_._peg_._72 and 525326_._3_._peg_._73 and 525326_._3_._peg_._799 and 525326_._3_._peg_._800 and 525326_._3_._peg_._806 and 525326_._3_._peg_._813 and 525326_._3_._peg_._814 and 525326_._3_._peg_._872 and 525326_._3_._peg_._884 and 525326_._3_._peg_._887 and 525326_._3_._peg_._905 and 525326_._3_._peg_._912 and 525326_._3_._peg_._927 and 525326_._3_._peg_._928

142. CDP-diacylglycerol synthetase (n-C16:1), EC 2.7.7.41
   CTP + 1,2-dihexadec-9-enoyl-sn-glycerol 3-phosphate <-> PPi + H+ + CDP-1,2-dihexadec-9-enoylglycerol  (cytosol)
   Genes: 525326_._3_._peg_._867

143. anteisopentadecanoyl-phosphatidate cytidylyltransferase, EC 2.7.7.41
   CTP + 1,2-dianteisopentadecanoyl-sn-glycerol 3-phosphate <-> PPi + H+ + CDP-1,2-dianteisopentadecanoylglycerol  (cytosol)
   Genes: 525326_._3_._peg_._867

144. Maltodextrin glucosidase (dextrin)
   5 H2O + Dextrin -> 6 D-Glucose  (cytosol)
   Genes: 525326_._3_._peg_._1388

145. Arbutin 6-phosphate glucohydrolase, EC 3.2.1.86
   H2O + Arbutin-6P <-> D-glucose-6-phosphate + Quinol  (cytosol)
   Genes: 525326_._3_._peg_._1090 or 525326_._3_._peg_._1122 or 525326_._3_._peg_._1214 or 525326_._3_._peg_._1264 or 525326_._3_._peg_._1405 or 525326_._3_._peg_._1411 or 525326_._3_._peg_._1415 or 525326_._3_._peg_._1793 or 525326_._3_._peg_._1872

146. 6-phospho-beta-glucosidase
   H2O + Salicin-6P -> D-glucose-6-phosphate + Saligenin  (cytosol)
   Genes: 525326_._3_._peg_._1090 or 525326_._3_._peg_._1122 or 525326_._3_._peg_._1214 or 525326_._3_._peg_._1264 or 525326_._3_._peg_._1405 or 525326_._3_._peg_._1411 or 525326_._3_._peg_._1415 or 525326_._3_._peg_._1793 or 525326_._3_._peg_._1872

147. rxn04132
   H2O + 5-Hydroxyisourate -> CO2 + H+ + (R)-Allantoin  (cytosol)

148. L-Lactate dehydrogenase (menaquinone), EC 1.1.2.3
   L-Lactate + Menaquinone 8 -> Pyruvate + Menaquinol 8  (cytosol)
   Genes: 525326_._3_._peg_._1340 or 525326_._3_._peg_._1642 or 525326_._3_._peg_._49 or 525326_._3_._peg_._824

149. anteisopentadecanoyl-lipoteichoic acid synthesis (n=24), linked, unsubstituted, EC 2.7.8.12
   24 CDPglycerol + Diglucosyl-1,2 dianteisopentadecanoylglycerol <-> 24 CMP + 24 H+ + Anteisopentadecanoyllipoteichoic acid (n=24), linked, unsubstituted  (cytosol)
   Genes: 525326_._3_._peg_._62

150. anteisopentadecanoyl-lipoteichoic acid synthesis (n=24), linked, glucose substituted, EC 2.4.1.52
   24 UDP-glucose + Anteisopentadecanoyllipoteichoic acid (n=24), linked, unsubstituted <-> 24 UDP + Anteisopentadecanoyllipoteichoic acid (n=24), linked, glucose substituted  (cytosol)
   Genes: 525326_._3_._peg_._55

151. anteisopentadecanoyl-lipoteichoic acid synthesis (n=24), unlinked, D-alanine substituted
   24 ATP + 24 D-Alanine + Anteisopentadecanoyllipoteichoic acid (n=24), linked, unsubstituted -> 24 PPi + 24 AMP + 47 H+ + Anteisopentadecanoyllipoteichoic acid (n=24), linked, D-alanine substituted  (cytosol)
   Genes: 525326_._3_._peg_._1697 or 525326_._3_._peg_._1698 or 525326_._3_._peg_._1699

152. ATP:protein-L-histidine N(pi)-phosphotransferase, EC 2.7.13.1
   ATP + Protein histidine <-> ADP + H+ + Protein N-pros-phosphohistidine  (cytosol)
   Genes: 525326_._3_._peg_._1168 or 525326_._3_._peg_._303

153. CDP-diacylglycerol synthetase (n-C18:1), EC 2.7.7.41
   CTP + 1,2-dioctadec-11-enoyl-sn-glycerol 3-phosphate <-> PPi + H+ + CDP-1,2-dioctadec-11-enoylglycerol  (cytosol)
   Genes: 525326_._3_._peg_._867

154. rxn06750, EC 2.4.99.8
   CMP-N-acetylneuraminate + GM2 <-> CMP + H+ + GD2  (cytosol)
   Genes: 525326_._3_._peg_._919

155. CDP-diacylglycerol synthetase (n-C16:0), EC 2.7.7.41
   CTP + 1,2-dihexadecanoyl-sn-glycerol 3-phosphate <-> PPi + H+ + CDP-1,2-dihexadecanoylglycerol  (cytosol)
   Genes: 525326_._3_._peg_._867

156. PPTT, EC 2.5.1.-, 2.5.1.33
   Isopentenyldiphosphate + pendp -> PPi + H+ + all-trans-Hexaprenyl diphosphate  (cytosol)
   Genes: 525326_._3_._peg_._1257

157. trans-hexaprenyltranstransferase, EC 2.5.1.-, 2.5.1.30
   Isopentenyldiphosphate + all-trans-Hexaprenyl diphosphate -> PPi + H+ + all-trans-Heptaprenyl diphosphate  (cytosol)
   Genes: 525326_._3_._peg_._1257

158. rxn12008, EC 2.5.1.-
   Isopentenyldiphosphate + all-trans-Heptaprenyl diphosphate -> PPi + H+ + Farnesylfarnesylgeraniol  (cytosol)

159. [Protein]-L-serine epimerase, EC 5.1.1.16
   Protein serine <-> [Protein]-D-serine  (cytosol)
   Genes: 525326_._3_._peg_._1170

160. ADP:D-ribose-5-phosphate adenylyltransferase, EC 2.7.7.35
   ADP + ribose-5-phosphate <-> Phosphate + ADPribose  (cytosol)
   Genes: 525326_._3_._peg_._53

161. isopentadecanoyl-lipoteichoic acid synthesis (n=24), linked, unsubstituted, EC 2.7.8.12
   24 CDPglycerol + Diglucosyl-1,2 diisopentadecanoylglycerol <-> 24 CMP + 24 H+ + Isopentadecanoyllipoteichoic acid (n=24), linked, unsubstituted  (cytosol)
   Genes: 525326_._3_._peg_._62

162. isopentadecanoyl-lipoteichoic acid synthesis (n=24), linked, glucose substituted, EC 2.4.1.52
   24 UDP-glucose + Isopentadecanoyllipoteichoic acid (n=24), linked, unsubstituted <-> 24 UDP + Isopentadecanoyllipoteichoic acid (n=24), linked, glucose substituted  (cytosol)
   Genes: 525326_._3_._peg_._55

163. isopentadecanoyl-lipoteichoic acid synthesis (n=24), unlinked, D-alanine substituted
   24 ATP + 24 D-Alanine + Isopentadecanoyllipoteichoic acid (n=24), linked, unsubstituted -> 24 PPi + 24 AMP + 48 H+ + Isopentadecanoyllipoteichoic acid (n=24), linked, D-alanine substituted  (cytosol)
   Genes: 525326_._3_._peg_._1697 or 525326_._3_._peg_._1698 or 525326_._3_._peg_._1699

164. CMP-N-acetylneuraminate:alpha-N-acetylneuraminyl-2,3-beta-D-galactoside alpha-2,8-N-acetylneuraminyltransferase, EC 2.4.99.8
   CMP-N-acetylneuraminate + alpha-N-Acetylneuraminyl-2,3-beta-D-galactosyl-R <-> CMP + H+ + alpha-N-Acetylneuraminyl-2,8-alpha-N-acetylneuraminyl-2,3-beta-D- galactosyl-R  (cytosol)
   Genes: 525326_._3_._peg_._919

165. Lysolecithin 2,3-acylmutase, EC 5.4.1.1
   3-Lysolecithin <-> 2-Lysolecithin  (cytosol)
   Genes: 525326_._3_._peg_._285

166. isopentadecanoyl-phosphatidate cytidylyltransferase, EC 2.7.7.41
   CTP + 1,2-diisopentadecanoyl-sn-glycerol 3-phosphate <-> PPi + H+ + CDP-1,2-diisopentadecanoylglycerol  (cytosol)
   Genes: 525326_._3_._peg_._867

167. Dihydrolipoamide:NAD+ oxidoreductase, EC 1.8.1.4
   NAD + Dihydrolipoamide <-> NADH + H+ + Lipoamide  (cytosol)
   Genes: 525326_._3_._peg_._37

168. 6-phospho-beta-D-glucosyl-(1->4)-D-glucose 6-phosphoglucohydrolase, EC 3.2.1.86
   H2O + cellobiose 6-phoshate -> D-Glucose + D-glucose-6-phosphate  (cytosol)
   Genes: (525326_._3_._peg_._1090 or 525326_._3_._peg_._1122 or 525326_._3_._peg_._1214 or 525326_._3_._peg_._1264 or 525326_._3_._peg_._1405 or 525326_._3_._peg_._1411 or 525326_._3_._peg_._1415 or 525326_._3_._peg_._1793 or 525326_._3_._peg_._1872) or (525326_._3_._peg_._1090 or 525326_._3_._peg_._1122 or 525326_._3_._peg_._1214 or 525326_._3_._peg_._1264 or 525326_._3_._peg_._1405 or 525326_._3_._peg_._1411 or 525326_._3_._peg_._1415 or 525326_._3_._peg_._1793 or 525326_._3_._peg_._1872)

169. myristoyl-lipoteichoic acid synthesis (n=24), linked, unsubstituted, EC 2.7.8.12
   24 CDPglycerol + Diglucosyl-1,2 dimyristoylglycerol <-> 24 CMP + 24 H+ + Myristoyllipoteichoic acid (n=24), linked, unsubstituted  (cytosol)
   Genes: 525326_._3_._peg_._62

170. myristoyl-lipoteichoic acid synthesis (n=24), unlinked, D-alanine substituted
   24 ATP + 24 D-Alanine + Myristoyllipoteichoic acid (n=24), linked, unsubstituted -> 24 PPi + 24 AMP + 50 H+ + Myristoyllipoteichoic acid (n=24), linked, D-alanine substituted  (cytosol)
   Genes: 525326_._3_._peg_._1697 or 525326_._3_._peg_._1698 or 525326_._3_._peg_._1699

171. myristoyl-lipoteichoic acid synthesis (n=24), linked, glucose substituted, EC 2.4.1.52
   24 UDP-glucose + Myristoyllipoteichoic acid (n=24), linked, unsubstituted <-> 24 UDP + Myristoyllipoteichoic acid (n=24), linked, glucose substituted  (cytosol)
   Genes: 525326_._3_._peg_._55

172. Undecaprenyl-diphospho-N-acetylmuramoyl-(N-acetylglucosamine)-, EC 6.3.1.2
   ATP + NH3 + Undecaprenyl-diphospho-N-acetylmuramoyl--N-acetylglucosamine-L-ala-D-glu-meso-2-6-diaminopimeloyl-D-ala-D-ala -> ADP + Phosphate + H+ + Undecaprenyl-diphospho-N-acetylmuramoyl-(N-acetylglucosamine)-L-alanyl-D-glutaminyl-meso-2,6-diaminopimeloyl-D-alanyl-D-alanine  (cytosol)
   Genes: 525326_._3_._peg_._191

173. CDP-glycerol:poly(glycerophosphate) glycerophosphotransferase, EC 2.7.8.12
   45 CDPglycerol + N-Acetyl-beta-D-mannosaminyl-1,4-N-acetyl-D- glucosaminyldiphosphoundecaprenol <-> 45 CMP + 45 H+ + Prenol-45n teichoic acid  (cytosol)
   Genes: 525326_._3_._peg_._62 and 525326_._3_._peg_._62

174. Poly(glycerol-phosphate) alpha-glucosyltransferase, EC 2.4.1.52
   45 UDP-glucose + Prenol-45n teichoic acid <-> 45 UDP + Prenol-45n teichoic acid-glucose substituted  (cytosol)
   Genes: 525326_._3_._peg_._55

175. D-alanine-poly(phosphoribitol) ligase, EC 6.1.1.13
   45 ATP + 45 D-Alanine + Prenol-45n teichoic acid -> 45 PPi + 45 AMP + 90 H+ + Prenol-45n teichoic acid-alanine substituted  (cytosol)
   Genes: (525326_._3_._peg_._1697 or 525326_._3_._peg_._1698 or 525326_._3_._peg_._1699) and 525326_._3_._peg_._1694 and 525326_._3_._peg_._1695

176. adenylate kinase (Inorganic triphosphate)
   AMP + Triphosphate <-> ADP + PPi  (cytosol)
   Genes: 525326_._3_._peg_._1299

177. rxn04133
   H2O + 5-Hydroxyisourate -> CO2 + H+ + Allantoin  (cytosol)

178. palmitoyl-lipoteichoic acid synthesis (n=24), linked, unsubstituted, EC 2.7.8.12
   24 CDPglycerol + Diglucosyl-1,2 dipalmitoylglycerol <-> 24 CMP + 24 H+ + Palmitoyllipoteichoic acid (n=24), linked, unsubstituted  (cytosol)
   Genes: 525326_._3_._peg_._62

179. palmitoyl-lipoteichoic acid synthesis (n=24), linked, glucose substituted, EC 2.4.1.52
   24 UDP-glucose + Palmitoyllipoteichoic acid (n=24), linked, unsubstituted <-> 24 UDP + Palmitoyllipoteichoic acid (n=24), linked, glucose substituted  (cytosol)
   Genes: 525326_._3_._peg_._55

180. palmitoyl-lipoteichoic acid synthesis (n=24), unlinked, D-alanine substituted
   24 ATP + 24 D-Alanine + Palmitoyllipoteichoic acid (n=24), linked, unsubstituted -> 24 PPi + 24 AMP + 48 H+ + Palmitoyllipoteichoic acid (n=24), linked, D-alanine substituted  (cytosol)
   Genes: 525326_._3_._peg_._1697 or 525326_._3_._peg_._1698 or 525326_._3_._peg_._1699

181. hydrogen peroxide reductase (thioredoxin), EC 1.11.1.-
   H2O2 + trdrd -> 2 H2O + trdox  (cytosol)
   Genes: Thioredoxin

182. CDP-diacylglycerol synthetase (n-C14:0), EC 2.7.7.41
   CTP + 1,2-ditetradecanoyl-sn-glycerol 3-phosphate <-> PPi + H+ + CDP-1,2-ditetradecanoylglycerol  (cytosol)
   Genes: 525326_._3_._peg_._867

183. Adenosine 3',5'-bisphosphate 3'-phosphohydrolase, EC 3.1.3.7
   H2O + Adenosine 3-5-bisphosphate -> Phosphate + AMP  (cytosol)

184. TECA4S
   H2O + 30 UDP-glucose + 30 UDP-N-acetyl-D-galactosamine -> 30 UDP + 30 H+ + 30 UMP + tcam  (cytosol)

185. Lysophospholipase L2 (2-acylglycerophosphoethanolamine, n-C18:0), EC 3.1.1.5
   H+ + Glycerophosphoethanolamine + ocdca -> H2O + 2-Acyl-sn-glycero-3-phosphoethanolamine (n-C18:0)  (cytosol)

186. Phospholipase A1 (phosphatidylethanolamine, n-C18:0) (periplasm), EC 3.1.1.32
   H+ + ocdca + 2-Acyl-sn-glycero-3-phosphoethanolamine (n-C18:0) -> H2O + phosphatidylethanolamine dioctadecanoyl  (cytosol)

187. 2-octaprenylphenol hydroxylase
   O2 + 2 2-Octaprenylphenol -> 2 2-Octaprenyl-6-hydroxyphenol  (cytosol)

188. 2-octaprenyl-6-methoxyphenol hydroxylase
   O2 + 2-Octaprenyl-6-methoxyphenol -> H2O + 2-Octaprenyl-6-methoxy-1,4-benzoquinone  (cytosol)

189. Lysophospholipase L1 (2-acylglycerophosphoglycerol, n-C18:0) (periplasm), EC 3.1.1.5
   H+ + ocdca + Glycerophosphoglycerol -> H2O + 1-Acyl-sn-glycero-3-phosphoglycerol octadecanoyl  (cytosol)

190. Phospholipase A2 (phosphatidylglycerol, n-C18:0) (periplasm), EC 3.1.1.4
   H+ + ocdca + 1-Acyl-sn-glycero-3-phosphoglycerol octadecanoyl -> H2O + Phosphatidylglycerol dioctadecanoyl  (cytosol)

191. stearoyl-cardiolipin synthase
   2 Phosphatidylglycerol dioctadecanoyl -> Glycerol + Stearoylcardiolipin (B. subtilis)  (cytosol)

192. S-Adenosyl-L-methionine:unsaturated-phospholipid methyltransferase (methenylating), EC 2.1.1.16
   S-Adenosyl-L-methionine + Phospholipid olefinic fatty acid <-> S-Adenosyl-homocysteine + H+ + Phospholipid methylene fatty acid  (cytosol)
   Genes: 525326_._3_._peg_._1559

193. S-adenosylmethione:2-demthylmenaquinone methyltransferase (menaquinone 7)
   S-Adenosyl-homocysteine + H+ + Menaquinone 7 -> S-Adenosyl-L-methionine + 2dmmq7  (cytosol)

194. 1,4-dihydroxy-2-naphthoate octaprenyltransferase
   NADH + CO2 + PPi + H+ + 2dmmq7 -> NAD + 1-4-Dihydroxy-2-naphthoate + all-trans-Heptaprenyl diphosphate  (cytosol)

195. 4-methyl-3-oxo-hexanoyl-ACP:malonyl-[acyl-carrier-protein] C-acyltransferase (decarboxylating), EC 2.3.1.0
   Malonyl-acyl-carrierprotein- + 2-methylbutyryl-ACP -> CO2 + ACP + 4-methyl-3-oxo-hexanoyl-ACP  (cytosol)

196. Fatty acid biosynthesis (n-C18:0)
   8 H2O + 16 NADP + 7 CO2 + 7 ACP + Octadecanoyl-ACP -> 16 NADPH + 15 H+ + Acetoacetyl-ACP + 7 Malonyl-acyl-carrierprotein-  (cytosol)

197. 13-methyl-tetra-decanoyl-ACP:malonyl-[acyl-carrier-protein] C-acyltransferase (decarboxylating), EC 2.3.1.0
   Malonyl-acyl-carrierprotein- + 13-methyl-tetra-decanoyl-ACP -> CO2 + ACP + 15-methyl-3-oxo-hexa-decanoyl-ACP  (cytosol)

198. 3-methylbutanoyl-CoA:[acyl-carrier-protein] transferase, EC 2.3.1.0
   Isovaleryl-CoA + ACP -> CoA + H+ + isovaleryl-ACP  (cytosol)

199. 3-methylbutanoyl-ACP:malonyl-[acyl-carrier-protein] C-acyltransferase (decarboxylating), EC 2.3.1.0
   Malonyl-acyl-carrierprotein- + isovaleryl-ACP -> CO2 + ACP + 5-methyl-3-oxo-hexanoyl-ACP  (cytosol)

200. 2-methylbutanoyl-CoA:[acyl-carrier-protein] transferase, EC 2.3.1.0
   2-Methylbutyryl-CoA + ACP -> CoA + H+ + 2-methylbutyryl-ACP  (cytosol)

201. 5-methyl-3-oxo-hexanoyl-ACP:NADP+ oxidoreductase, EC 1.1.1.0
   NADPH + H+ + 5-methyl-3-oxo-hexanoyl-ACP -> NADP + 5-methyl-3-hydroxy-hexanoyl-ACP  (cytosol)

202. 5-methyl-3-hydroxy-hexanoyl-ACP hydro-lyase, EC 4.2.1.0
   5-methyl-3-hydroxy-hexanoyl-ACP -> H2O + 5-methyl-trans-hex-2-enoyl-ACP  (cytosol)

203. 5-methyl-trans-hex-2-enoyl-ACP:NAD+ oxidoreductase (A-specific), EC 1.3.1.0
   NADH + H+ + 5-methyl-trans-hex-2-enoyl-ACP -> NAD + 5-methyl-hexanoyl-ACP  (cytosol)

204. 5-methyl-hexanoyl-ACP:malonyl-[acyl-carrier-protein] C-acyltransferase (decarboxylating), EC 2.3.1.0
   Malonyl-acyl-carrierprotein- + 5-methyl-hexanoyl-ACP -> CO2 + ACP + 7-methyl-3-oxo-octanoyl-ACP  (cytosol)

205. 7-methyl-3-oxo-octanoyl-ACP:NADP+ oxidoreductase, EC 1.1.1.0
   NADPH + H+ + 7-methyl-3-oxo-octanoyl-ACP -> NADP + 7-methyl-3-hydroxy-octanoyl-ACP  (cytosol)

206. 7-methyl-3-hydroxy-octanoyl-ACP hydro-lyase, EC 4.2.1.0
   7-methyl-3-hydroxy-octanoyl-ACP -> H2O + 7-methyl-trans-oct-2-enoyl-ACP  (cytosol)

207. 7-methyl-trans-oct-2-enoyl-ACP:NAD+ oxidoreductase (A-specific), EC 1.3.1.0
   NADH + H+ + 7-methyl-trans-oct-2-enoyl-ACP -> NAD + 7-methyl-octanoyl-ACP  (cytosol)

208. 7-methyl-octanoyl-ACP:malonyl-[acyl-carrier-protein] C-acyltransferase (decarboxylating), EC 2.3.1.0
   Malonyl-acyl-carrierprotein- + 7-methyl-octanoyl-ACP -> CO2 + ACP + 9-methyl-3-oxo-decanoyl-ACP  (cytosol)

209. 9-methyl-3-oxo-decanoyl-ACP:NADP+ oxidoreductase, EC 1.1.1.0
   NADPH + H+ + 9-methyl-3-oxo-decanoyl-ACP -> NADP + 9-methyl-3-hydroxy-decanoyl-ACP  (cytosol)

210. 9-methyl-3-hydroxy-decanoyl-ACP hydro-lyase, EC 4.2.1.0
   9-methyl-3-hydroxy-decanoyl-ACP -> H2O + 9-methyl-trans-dec-2-enoyl-ACP  (cytosol)

211. 9-methyl-trans-dec-2-enoyl-ACP:NAD+ oxidoreductase (A-specific), EC 1.3.1.0
   NADH + H+ + 9-methyl-trans-dec-2-enoyl-ACP -> NAD + 9-methyl-decanoyl-ACP  (cytosol)

212. 9-methyl-decanoyl-ACP:malonyl-[acyl-carrier-protein] C-acyltransferase (decarboxylating), EC 2.3.1.0
   Malonyl-acyl-carrierprotein- + 9-methyl-decanoyl-ACP -> CO2 + ACP + 11-methyl-3-oxo-dodecanoyl-ACP  (cytosol)

213. 11-methyl-3-oxo-dodecanoyl-ACP:NADP+ oxidoreductase, EC 1.1.1.0
   NADPH + H+ + 11-methyl-3-oxo-dodecanoyl-ACP -> NADP + 11-methyl-3-hydroxy-dodecanoyl-ACP  (cytosol)

214. 11-methyl-3-hydroxy-dodecanoyl-ACP hydro-lyase, EC 4.2.1.0
   11-methyl-3-hydroxy-dodecanoyl-ACP -> H2O + 11-methyl-trans-dodec-2-enoyl-ACP  (cytosol)

215. 11-methyl-trans-dodec-2-enoyl-ACP:NAD+ oxidoreductase (A-specific), EC 1.3.1.0
   NADH + H+ + 11-methyl-trans-dodec-2-enoyl-ACP -> NAD + 11-methyl-dodecanoyl-ACP  (cytosol)

216. 11-methyl-dodecanoyl-ACP:malonyl-[acyl-carrier-protein] C-acyltransferase (decarboxylating), EC 2.3.1.0
   Malonyl-acyl-carrierprotein- + 11-methyl-dodecanoyl-ACP -> CO2 + ACP + 13-methyl-3-oxo-tetra-decanoyl-ACP  (cytosol)

217. 13-methyl-3-oxo-tetra-decanoyl-ACP:NADP+ oxidoreductase, EC 1.1.1.0
   NADPH + H+ + 13-methyl-3-oxo-tetra-decanoyl-ACP -> NADP + 13-methyl-3-hydroxy-tetra-decanoyl-ACP  (cytosol)

218. 13-methyl-3-hydroxy-tetra-decanoyl-ACP hydro-lyase, EC 4.2.1.0
   13-methyl-3-hydroxy-tetra-decanoyl-ACP -> H2O + 13-methyl-trans-tetra-dec-2-enoyl-ACP  (cytosol)

219. 13-methyl-trans-tetra-dec-2-enoyl-ACP:NAD+ oxidoreductase (A-specific), EC 1.3.1.0
   NADH + H+ + 13-methyl-trans-tetra-dec-2-enoyl-ACP -> NAD + 13-methyl-tetra-decanoyl-ACP  (cytosol)

220. 15-methyl-3-oxo-hexa-decanoyl-ACP:NADP+ oxidoreductase, EC 1.1.1.0
   NADPH + H+ + 15-methyl-3-oxo-hexa-decanoyl-ACP -> NADP + 15-methyl-3-hydroxy-hexa-decanoyl-ACP  (cytosol)

221. 15-methyl-3-hydroxy-hexa-decanoyl-ACP hydro-lyase, EC 4.2.1.0
   15-methyl-3-hydroxy-hexa-decanoyl-ACP -> H2O + 15-methyl-trans-hexa-dec-2-enoyl-ACP  (cytosol)

222. 15-methyl-trans-hexa-dec-2-enoyl-ACP:NAD+ oxidoreductase (A-specific), EC 1.3.1.0
   NADH + H+ + 15-methyl-trans-hexa-dec-2-enoyl-ACP -> NAD + 15-methyl-hexa-decanoyl-ACP  (cytosol)

223. 15-methyl-hexa-decanoyl-ACP:[acyl-carrier-protein] transferase, EC 2.3.1.0
   CoA + 2 H+ + 15-methyl-hexa-decanoyl-ACP -> fa11coa + ACP  (cytosol)

224. 6-methyl-octanoyl-ACP:malonyl-[acyl-carrier-protein] C-acyltransferase (decarboxylating), EC 2.3.1.0
   Malonyl-acyl-carrierprotein- + 6-methyl-octanoyl-ACP -> CO2 + ACP + 8-methyl-3-oxo-decanoyl-ACP  (cytosol)

225. 8-methyl-3-oxo-decanoyl-ACP:NADP+ oxidoreductase, EC 1.1.1.0
   NADPH + H+ + 8-methyl-3-oxo-decanoyl-ACP -> NADP + 8-methyl-3-hydroxy-decanoyl-ACP  (cytosol)

226. 8-methyl-3-hydroxy-decanoyl-ACP hydro-lyase, EC 4.2.1.0
   8-methyl-3-hydroxy-decanoyl-ACP -> H2O + 8-methyl-trans-dec-2-enoyl-ACP  (cytosol)

227. 8-methyl-trans-dec-2-enoyl-ACP:NAD+ oxidoreductase (A-specific), EC 1.3.1.0
   NADH + H+ + 8-methyl-trans-dec-2-enoyl-ACP -> NAD + 8-methyl-decanoyl-ACP  (cytosol)

228. 8-methyl-decanoyl-ACP:malonyl-[acyl-carrier-protein] C-acyltransferase (decarboxylating), EC 2.3.1.0
   Malonyl-acyl-carrierprotein- + 8-methyl-decanoyl-ACP -> CO2 + ACP + 10-methyl-3-oxo-dodecanoyl-ACP  (cytosol)

229. 10-methyl-3-oxo-dodecanoyl-ACP:NADP+ oxidoreductase, EC 1.1.1.0
   NADPH + H+ + 10-methyl-3-oxo-dodecanoyl-ACP -> NADP + 10-methyl-3-hydroxy-dodecanoyl-ACP  (cytosol)

230. 10-methyl-3-hydroxy-dodecanoyl-ACP hydro-lyase, EC 4.2.1.0
   10-methyl-3-hydroxy-dodecanoyl-ACP -> H2O + 10-methyl-trans-dodec-2-enoyl-ACP  (cytosol)

231. 10-methyl-trans-dodec-2-enoyl-ACP:NAD+ oxidoreductase (A-specific), EC 1.3.1.0
   NADH + H+ + 10-methyl-trans-dodec-2-enoyl-ACP -> NAD + 10-methyl-dodecanoyl-ACP  (cytosol)

232. 10-methyl-dodecanoyl-ACP:malonyl-[acyl-carrier-protein] C-acyltransferase (decarboxylating), EC 2.3.1.0
   Malonyl-acyl-carrierprotein- + 10-methyl-dodecanoyl-ACP -> CO2 + ACP + 12-methyl-3-oxo-tetra-decanoyl-ACP  (cytosol)

233. 12-methyl-3-oxo-tetra-decanoyl-ACP:NADP+ oxidoreductase, EC 1.1.1.0
   NADPH + H+ + 12-methyl-3-oxo-tetra-decanoyl-ACP -> NADP + 12-methyl-3-hydroxy-tetra-decanoyl-ACP  (cytosol)

234. 12-methyl-3-hydroxy-tetra-decanoyl-ACP hydro-lyase, EC 4.2.1.0
   12-methyl-3-hydroxy-tetra-decanoyl-ACP -> H2O + 12-methyl-trans-tetra-dec-2-enoyl-ACP  (cytosol)

235. 12-methyl-trans-tetra-dec-2-enoyl-ACP:NAD+ oxidoreductase (A-specific), EC 1.3.1.0
   NADH + H+ + 12-methyl-trans-tetra-dec-2-enoyl-ACP -> NAD + 12-methyl-tetra-decanoyl-ACP  (cytosol)

236. 12-methyl-tetra-decanoyl-ACP:malonyl-[acyl-carrier-protein] C-acyltransferase (decarboxylating), EC 2.3.1.0
   Malonyl-acyl-carrierprotein- + 12-methyl-tetra-decanoyl-ACP -> CO2 + ACP + 14-methyl-3-oxo-hexa-decanoyl-ACP  (cytosol)

237. 14-methyl-3-oxo-hexa-decanoyl-ACP:NADP+ oxidoreductase, EC 1.1.1.0
   NADPH + H+ + 14-methyl-3-oxo-hexa-decanoyl-ACP -> NADP + 14-methyl-3-hydroxy-hexa-decanoyl-ACP  (cytosol)

238. 14-methyl-3-hydroxy-hexa-decanoyl-ACP hydro-lyase, EC 4.2.1.0
   14-methyl-3-hydroxy-hexa-decanoyl-ACP -> H2O + 14-methyl-trans-hexa-dec-2-enoyl-ACP  (cytosol)

239. 14-methyl-trans-hexa-dec-2-enoyl-ACP:NAD+ oxidoreductase (A-specific), EC 1.3.1.0
   NADH + H+ + 14-methyl-trans-hexa-dec-2-enoyl-ACP -> NAD + 14-methyl-hexa-decanoyl-ACP  (cytosol)

240. 14-methyl-hexa-decanoyl-ACP:[acyl-carrier-protein] transferase, EC 2.3.1.0
   CoA + 2 H+ + 14-methyl-hexa-decanoyl-ACP -> fa12coa + ACP  (cytosol)

241. 4-methyl-hexanoyl-ACP:malonyl-[acyl-carrier-protein] C-acyltransferase (decarboxylating), EC 2.3.1.0
   Malonyl-acyl-carrierprotein- + 4-methyl-hexanoyl-ACP -> CO2 + ACP + 6-methyl-3-oxo-octanoyl-ACP  (cytosol)

242. 6-methyl-3-oxo-octanoyl-ACP:NADP+ oxidoreductase, EC 1.1.1.0
   NADPH + H+ + 6-methyl-3-oxo-octanoyl-ACP -> NADP + 6-methyl-3-hydroxy-octanoyl-ACP  (cytosol)

243. 6-methyl-3-hydroxy-octanoyl-ACP hydro-lyase, EC 4.2.1.0
   6-methyl-3-hydroxy-octanoyl-ACP -> H2O + 6-methyl-trans-oct-2-enoyl-ACP  (cytosol)

244. 6-methyl-trans-oct-2-enoyl-ACP:NAD+ oxidoreductase (A-specific), EC 1.3.1.0
   NADH + H+ + 6-methyl-trans-oct-2-enoyl-ACP -> NAD + 6-methyl-octanoyl-ACP  (cytosol)

245. 4-methyl-3-oxo-hexanoyl-ACP:NADP+ oxidoreductase, EC 1.1.1.0
   NADPH + H+ + 4-methyl-3-oxo-hexanoyl-ACP -> NADP + 4-methyl-3-hydroxy-hexanoyl-ACP  (cytosol)

246. 4-methyl-3-hydroxy-hexanoyl-ACP hydro-lyase, EC 4.2.1.0
   4-methyl-3-hydroxy-hexanoyl-ACP -> H2O + 4-methyl-trans-hex-2-enoyl-ACP  (cytosol)

247. 4-methyl-trans-hex-2-enoyl-ACP:NAD+ oxidoreductase (A-specific), EC 1.3.1.0
   NADH + H+ + 4-methyl-trans-hex-2-enoyl-ACP -> NAD + 4-methyl-hexanoyl-ACP  (cytosol)